Microbial metabolism in diverse environments - Cellulomonas sp. ES6
KEGG pathway cele01120
Organism: Cellulomonas sp. ES6 (Prokaryotes > Bacteria > Actinomycetota > Cellulomonas)
Projected from a reference pathway through KEGG orthologs, so not all of it need apply to this organism.
Only part of this genome's gene assignments is listed here.
Class: Pathway map

Pentose phosphate pathway, oxidative phase, glucose-6P => ribulose-5P (module M00006, complete in this genome):
(1) beta-D-Glucose 6-phosphate <=> D-Glucono-1,5-lactone 6-phosphate. beta-D-Glucose 6-phosphate + NADP+ <=> D-Glucono-1,5-lactone 6-phosphate + NADPH + H+ (R02736, EC 1.1.1.363, 1.1.1.49). Catalysed by glucose-6-phosphate 1-dehydrogenase: P9841_10450. Alternatively: beta-D-Glucose 6-phosphate + NAD+ <=> D-Glucono-1,5-lactone 6-phosphate + NADH + H+ (R10907, EC 1.1.1.363). Catalysed by glucose-6-phosphate 1-dehydrogenase: P9841_10450.
(2) D-Glucono-1,5-lactone 6-phosphate <=> 6-Phospho-D-gluconate. D-Glucono-1,5-lactone 6-phosphate + H2O <=> 6-Phospho-D-gluconate (R02035, EC 3.1.1.31). Catalysed by 6-phosphogluconolactonase: pgl (P9841_01965).
(3) 6-Phospho-D-gluconate <=> D-Ribulose 5-phosphate. 6-Phospho-D-gluconate + NADP+ <=> D-Ribulose 5-phosphate + CO2 + NADPH + H+ (R01528, EC 1.1.1.44). Catalysed by 6-phosphogluconate dehydrogenase: gndA (P9841_00410), gnd (P9841_11020). Alternatively: 6-Phospho-D-gluconate + NAD+ <=> D-Ribulose 5-phosphate + CO2 + NADH + H+ (R10221, EC 1.1.1.343). Catalysed by 6-phosphogluconate dehydrogenase: gndA, gnd.

Pentose phosphate pathway, non-oxidative phase, fructose-6P => ribose-5P (module M00007, complete in this genome):
(1) D-Fructose 6-phosphate + D-Glyceraldehyde 3-phosphate <=> D-Erythrose 4-phosphate + D-Xylulose 5-phosphate (R01067, EC 2.2.1.1). Catalysed by transketolase: tkt (P9841_15165).
(2) D-Erythrose 4-phosphate + D-Fructose 6-phosphate <=> Sedoheptulose 7-phosphate + D-Glyceraldehyde 3-phosphate. Sedoheptulose 7-phosphate + D-Glyceraldehyde 3-phosphate <=> D-Erythrose 4-phosphate + D-Fructose 6-phosphate (R08575, EC 2.2.1.2). Catalysed by transaldolase: P9841_07630.
(3) Sedoheptulose 7-phosphate + D-Glyceraldehyde 3-phosphate <=> D-Ribose 5-phosphate + D-Xylulose 5-phosphate (R01641, EC 2.2.1.1). Catalysed by transketolase: tkt.
(4) D-Xylulose 5-phosphate <=> D-Ribulose 5-phosphate. Reaction R01529.
(5) D-Ribulose 5-phosphate <=> D-Ribose 5-phosphate. Reaction R01056.

Pentose phosphate pathway (Pentose phosphate cycle) (module M00004, partly present):
(1) beta-D-Glucose 6-phosphate <=> D-Glucono-1,5-lactone 6-phosphate. Reaction R02736 (P9841_10450), as in step 1 of module M00006. Alternatively: Reaction R10907 (P9841_10450), as in step 1 of module M00006.
(2) D-Glucono-1,5-lactone 6-phosphate <=> 6-Phospho-D-gluconate. Reaction R02035 (pgl), as in step 2 of module M00006.
(3) 6-Phospho-D-gluconate <=> D-Ribulose 5-phosphate. Reaction R01528 (gndA, gnd), as in step 3 of module M00006. Alternatively: Reaction R10221 (gndA, gnd), as in step 3 of module M00006.
(4) D-Ribulose 5-phosphate <=> D-Xylulose 5-phosphate. Reaction R01529.
(5) From the product of step 3: D-Ribulose 5-phosphate <=> D-Ribose 5-phosphate. Reaction R01056.
(6) D-Ribose 5-phosphate + D-Xylulose 5-phosphate <=> Sedoheptulose 7-phosphate + D-Glyceraldehyde 3-phosphate. Reaction R01641 (tkt), as in step 3 of module M00007.
(7) Sedoheptulose 7-phosphate + D-Glyceraldehyde 3-phosphate <=> D-Erythrose 4-phosphate + D-Fructose 6-phosphate. Reaction R08575 (P9841_07630), as in step 2 of module M00007.
(8) D-Erythrose 4-phosphate + D-Xylulose 5-phosphate <=> D-Fructose 6-phosphate + D-Glyceraldehyde 3-phosphate. Reaction R01067 (tkt), as in step 1 of module M00007.
(9) D-Fructose 6-phosphate <=> alpha-D-Glucose 6-phosphate. alpha-D-Glucose 6-phosphate <=> D-Fructose 6-phosphate (R13199, EC 5.3.1.9). Catalysed by glucose-6-phosphate isomerase: pgi (P9841_04290).
(10) alpha-D-Glucose 6-phosphate <=> beta-D-Glucose 6-phosphate (R02739, EC 5.3.1.9). Catalysed by glucose-6-phosphate isomerase: pgi.

Further reactions:
Succinate <=> Fumarate. Quinone + Succinate <=> Hydroquinone + Fumarate (R02164, EC 1.3.5.1). Catalysed by succinate dehydrogenase flavoprotein subunit: sdhA (P9841_05760); succinate dehydrogenase cytochrome b subunit: sdhC (P9841_05750).
Acetoacetyl-CoA <=> Acetyl-CoA. 2 Acetyl-CoA <=> CoA + Acetoacetyl-CoA (R00238, EC 2.3.1.9). Catalysed by acetyl-CoA C-acetyltransferase: P9841_14335.
Catechol <=> 2-Hydroxymuconate semialdehyde. Catechol + Oxygen <=> 2-Hydroxymuconate semialdehyde (R00816, EC 1.13.11.2). Catalysed by catechol 2,3-dioxygenase: P9841_04455.
Acetaldehyde <=> Acetyl-CoA. Acetaldehyde + CoA + NAD+ <=> Acetyl-CoA + NADH + H+ (R00228, EC 1.2.1.10). Catalysed by acetaldehyde dehydrogenase / alcohol dehydrogenase: adhE (P9841_05590).
4-Methylcatechol <=> 2-Hydroxy-5-methyl-cis,cis-muconic semialdehyde. 4-Methylcatechol + Oxygen <=> 2-Hydroxy-5-methyl-cis,cis-muconic semialdehyde (R05295, EC 1.13.11.2). Catalysed by catechol 2,3-dioxygenase: P9841_04455.
Pyruvate <=> Phosphoenolpyruvate. ATP + Pyruvate + Orthophosphate <=> AMP + Phosphoenolpyruvate + Diphosphate (R00206, EC 2.7.9.1). Catalysed by pyruvate, orthophosphate dikinase: ppdK (P9841_17710).
Succinate <=> Succinyl-CoA. ATP + Succinate + CoA <=> ADP + Orthophosphate + Succinyl-CoA (R00405, EC 6.2.1.5). Catalysed by succinyl-CoA synthetase alpha subunit: sucD (P9841_15920); succinyl-CoA synthetase beta subunit: sucC (P9841_15915).
2-Oxoglutarate <=> L-Glutamate. L-Glutamate + NADP+ + H2O <=> 2-Oxoglutarate + Ammonia + NADPH + H+ (R00248, EC 1.4.1.13, 1.4.1.4). Catalysed by glutamate dehydrogenase (NADP+): gdhA (P9841_17050); glutamate synthase (NADPH) large chain: gltB (P9841_00670).
3-Phospho-D-glyceroyl phosphate <=> D-Glyceraldehyde 3-phosphate. D-Glyceraldehyde 3-phosphate + Orthophosphate + NAD+ <=> 3-Phospho-D-glyceroyl phosphate + NADH + H+ (R01061, EC 1.2.1.12). Catalysed by glyceraldehyde 3-phosphate dehydrogenase (phosphorylating): gap (P9841_01990), gap (P9841_13650).
D-Glyceraldehyde 3-phosphate <=> Glycerone phosphate (R01015, EC 5.3.1.1). Catalysed by triosephosphate isomerase (TIM): tpiA (P9841_01980).
D-Glyceraldehyde 3-phosphate + Glycerone phosphate <=> D-Fructose 1,6-bisphosphate. D-Fructose 1,6-bisphosphate <=> Glycerone phosphate + D-Glyceraldehyde 3-phosphate (R01068, EC 4.1.2.13). Catalysed by fructose-bisphosphate aldolase, class II: P9841_11400.
D-Erythrose 4-phosphate + Glycerone phosphate <=> Sedoheptulose 1,7-bisphosphate. Sedoheptulose 1,7-bisphosphate <=> Glycerone phosphate + D-Erythrose 4-phosphate (R01829, EC 4.1.2.13). Catalysed by fructose-bisphosphate aldolase, class II: P9841_11400.
(S)-2-Hydroxyglutarate <=> 2-Oxoglutarate. (S)-2-Hydroxyglutarate + Quinone <=> 2-Oxoglutarate + Hydroquinone (R12217, EC 1.1.5.13). Catalysed by (S)-2-hydroxyglutarate dehydrogenase: lhgO (P9841_06300).
Glycine <=> L-Serine. 5,10-Methylenetetrahydrofolate + Glycine + H2O <=> Tetrahydrofolate + L-Serine (R00945, EC 2.1.2.1). Catalysed by glycine hydroxymethyltransferase: glyA (P9841_16030).
2-Phospho-D-glycerate <=> Phosphoenolpyruvate. 2-Phospho-D-glycerate <=> Phosphoenolpyruvate + H2O (R00658, EC 4.2.1.11). Catalysed by enolase 1/2/3: eno (P9841_06245).
Acetyl phosphate <=> Acetyl-CoA. Acetyl-CoA + Orthophosphate <=> CoA + Acetyl phosphate (R00230, EC 2.3.1.8). Catalysed by phosphate acetyltransferase: pta (P9841_15795).
Acetate <=> Acetyl-CoA. ATP + Acetate + CoA <=> AMP + Diphosphate + Acetyl-CoA (R00235, EC 6.2.1.1). Catalysed by acetyl-CoA synthetase: acs (P9841_03860), acs (P9841_09390).
(2S)-2-Phospholactate <=> (2S)-Lactyl-2-diphospho-5'-guanosine. (2S)-2-Phospholactate + GTP <=> (2S)-Lactyl-2-diphospho-5'-guanosine + Diphosphate (R09397, EC 2.7.7.68). Catalysed by 2-phospho-L-lactate/phosphoenolpyruvate guanylyltransferase: cofC (P9841_03620).
(2S)-Lactyl-2-diphospho-5'-guanosine + 7,8-Didemethyl-8-hydroxy-5-deazariboflavin <=> Coenzyme F420-0. 7,8-Didemethyl-8-hydroxy-5-deazariboflavin + (2S)-Lactyl-2-diphospho-5'-guanosine <=> Coenzyme F420-0 + GMP (R09398, EC 2.7.8.28). Catalysed by LPPG:FO 2-phospho-L-lactate transferase: cofD (P9841_03615).
D-Galacturonate <=> D-Tagaturonate (R01983, EC 5.3.1.12). Catalysed by glucuronate isomerase: uxaC (P9841_07590).
2-Dehydro-3-deoxy-6-phospho-D-gluconate <=> Pyruvate + D-Glyceraldehyde 3-phosphate. 2-Dehydro-3-deoxy-6-phospho-D-gluconate <=> D-Glyceraldehyde 3-phosphate + Pyruvate (R05605, EC 4.1.2.14). Catalysed by 2-dehydro-3-deoxyphosphogluconate aldolase / (4S)-4-hydroxy-2-oxoglutarate aldolase: eda (P9841_14980).
(S)-Malate <=> Oxaloacetate. (S)-Malate + Quinone <=> Oxaloacetate + Hydroquinone (R00361, EC 1.1.5.4). Catalysed by malate dehydrogenase (quinone): mqo (P9841_16395).
Glycolate <=> Glyoxylate. Glycolate + Oxygen <=> Glyoxylate + Hydrogen peroxide (R00475, EC 1.1.3.15). Catalysed by glycolate dehydrogenase FAD-linked subunit: P9841_09860.
Glycolate <=> Glyoxylate. Glycolate + Acceptor <=> Glyoxylate + Reduced acceptor (R00476, EC 1.1.99.14). Catalysed by glycolate dehydrogenase FAD-linked subunit: P9841_09860.
Pyruvate <=> Phosphoenolpyruvate. ATP + Pyruvate <=> ADP + Phosphoenolpyruvate (R00200, EC 2.7.1.40). Catalysed by pyruvate kinase: pyk (P9841_00685).
Phosphoenolpyruvate <=> Enolpyruvoyl-2-diphospho-5'-guanosine. Phosphoenolpyruvate + GTP <=> Enolpyruvoyl-2-diphospho-5'-guanosine + Diphosphate (R12646, EC 2.7.7.105). Catalysed by 2-phospho-L-lactate/phosphoenolpyruvate guanylyltransferase: cofC.
Enolpyruvoyl-2-diphospho-5'-guanosine + 7,8-Didemethyl-8-hydroxy-5-deazariboflavin <=> Dehydro coenzyme F420-0. Enolpyruvoyl-2-diphospho-5'-guanosine + 7,8-Didemethyl-8-hydroxy-5-deazariboflavin <=> GMP + Dehydro coenzyme F420-0 (R12648, EC 2.7.8.28). Catalysed by LPPG:FO 2-phospho-L-lactate transferase: cofD.
Pyruvate <=> Acetyl-CoA. Pyruvate + CoA + NAD+ <=> Acetyl-CoA + CO2 + NADH + H+ (R00209, EC 1.2.1.104). Catalysed by pyruvate dehydrogenase E1 component: aceE (P9841_03385); dihydrolipoyl dehydrogenase: lpdA (P9841_02940); pyruvate dehydrogenase E2 component (dihydrolipoyllysine-residue acetyltransferase): sucB (P9841_02945).
Pyruvate <=> Acetyl-CoA. Acetyl-CoA + Formate <=> CoA + Pyruvate (R00212, EC 2.3.1.54). Catalysed by formate C-acetyltransferase: pflB (P9841_00380).
Pyruvate + Succinate semialdehyde <=> 2,4-Dihydroxyhept-2-enedioate. Succinate semialdehyde + Pyruvate <=> 2,4-Dihydroxyhept-2-enedioate (R01647, EC 4.1.2.52). Catalysed by 4-hydroxy-2-oxoheptanedioate aldolase: P9841_10550.
L-Glutamate <=> L-Glutamine. 2 L-Glutamate + NADP+ <=> L-Glutamine + 2-Oxoglutarate + NADPH + H+ (R00114, EC 1.4.1.13). Catalysed by glutamate synthase (NADPH) large chain: gltB.
2-Oxoglutarate <=> Succinyl-CoA. 2-Oxoglutarate + CoA + NAD+ <=> Succinyl-CoA + CO2 + NADH + H+ (R08549, EC 1.2.1.105). Catalysed by dihydrolipoyl dehydrogenase: lpdA; multifunctional 2-oxoglutarate metabolism enzyme: P9841_17250.
L-Glutamate <=> 4-Aminobutanoate. L-Glutamate <=> 4-Aminobutanoate + CO2 (R00261, EC 4.1.1.15). Catalysed by glutamate decarboxylase: P9841_16255.
L-Glutamate <=> L-Glutamyl-tRNA(Glu). tRNA(Glu) + L-Glutamate + ATP <=> L-Glutamyl-tRNA(Glu) + Diphosphate + AMP (R05578, EC 6.1.1.17). Catalysed by glutamyl-tRNA synthetase: gltX (P9841_04820).
5-Aminolevulinate <=> Porphobilinogen. 2 5-Aminolevulinate <=> Porphobilinogen + 2 H2O (R00036, EC 4.2.1.24). Catalysed by porphobilinogen synthase: hemB (P9841_11650).
Porphobilinogen <=> Hydroxymethylbilane. 4 Porphobilinogen + H2O <=> Hydroxymethylbilane + 4 Ammonia (R00084, EC 2.5.1.61). Catalysed by hydroxymethylbilane synthase: hemC (P9841_11660).
Hydroxymethylbilane <=> Uroporphyrinogen III. Hydroxymethylbilane <=> Uroporphyrinogen III + H2O (R03165, EC 4.2.1.75). Catalysed by uroporphyrinogen III methyltransferase / synthase: P9841_11655.
Uroporphyrinogen III <=> Precorrin 2. 2 S-Adenosyl-L-methionine + Uroporphyrinogen III <=> 2 S-Adenosyl-L-homocysteine + Precorrin 2 (R03194, EC 2.1.1.107). Catalysed by uroporphyrinogen III methyltransferase / synthase: P9841_11655.
3-Phospho-D-glycerate <=> 3-Phosphonooxypyruvate. 3-Phospho-D-glycerate + NAD+ <=> 3-Phosphonooxypyruvate + NADH + H+ (R01513, EC 1.1.1.95). Catalysed by D-3-phosphoglycerate dehydrogenase / 2-oxoglutarate reductase: serA (P9841_18580).
L-Serine <=> O-Acetyl-L-serine. L-Serine + Acetyl-CoA <=> O-Acetyl-L-serine + CoA (R00586, EC 2.3.1.30). Catalysed by serine O-acetyltransferase: cysE (P9841_03815).
Hydrogen sulfide + O-Acetyl-L-serine <=> Acetate + L-Cysteine. O-Acetyl-L-serine + Hydrogen sulfide <=> L-Cysteine + Acetate (R00897, EC 2.5.1.47). Catalysed by cysteine synthase: cysK (P9841_03810).
L-Serine <=> 5,10-Methylenetetrahydromethanopterin. L-Serine + 5,6,7,8-Tetrahydromethanopterin <=> 5,10-Methylenetetrahydromethanopterin + Glycine + H2O (R09099, EC 2.1.2.1). Catalysed by glycine hydroxymethyltransferase: glyA.
2-Phospho-D-glycerate <=> 3-Phospho-D-glycerate (R01518, EC 5.4.2.11). Catalysed by 2,3-bisphosphoglycerate-dependent phosphoglycerate mutase: P9841_08370.
alpha-D-Glucose 6-phosphate <=> beta-D-Fructose 6-phosphate (R02740, EC 5.3.1.9). Catalysed by glucose-6-phosphate isomerase: pgi.
2,3-Dihydroxytoluene <=> 2-Hydroxy-6-keto-2,4-heptadienoate. 2,3-Dihydroxytoluene + Oxygen <=> 2-Hydroxy-6-keto-2,4-heptadienoate (R04089, EC 1.13.11.2). Catalysed by catechol 2,3-dioxygenase: P9841_04455.
O-Succinyl-L-homoserine + Hydrogen sulfide <=> L-Homocysteine + Succinate (R01288, EC 2.5.1.-). Catalysed by O-succinylhomoserine sulfhydrylase: P9841_14300.
O-Phospho-L-serine <=> L-Serine. O-Phospho-L-serine + H2O <=> L-Serine + Orthophosphate (R00582, EC 3.1.3.3). Catalysed by phosphoserine phosphatase: serB (P9841_00215).
Ethanol <=> Acetaldehyde. Ethanol + NAD+ <=> Acetaldehyde + NADH + H+ (R00754, EC 1.1.1.1). Catalysed by acetaldehyde dehydrogenase / alcohol dehydrogenase: adhE; alcohol dehydrogenase, propanol-preferring: adhP (P9841_16390).
D-Fructose 1-phosphate <=> Glycerone phosphate. D-Fructose 1-phosphate <=> Glycerone phosphate + D-Glyceraldehyde (R02568, EC 4.1.2.13). Catalysed by fructose-bisphosphate aldolase, class II: P9841_11400.
beta-D-Glucose <=> beta-D-Glucose 6-phosphate. ATP + beta-D-Glucose <=> ADP + beta-D-Glucose 6-phosphate (R01600, EC 2.7.1.2). Catalysed by glucokinase: P9841_12220.
alpha-D-Glucose <=> alpha-D-Glucose 6-phosphate. ATP + alpha-D-Glucose <=> ADP + alpha-D-Glucose 6-phosphate (R01786, EC 2.7.1.2). Catalysed by glucokinase: P9841_12220.
D-Glucose 1-phosphate <=> alpha-D-Glucose 6-phosphate (R00959, EC 5.4.2.2). Catalysed by phosphoglucomutase: pgm (P9841_09935).
Butanal <=> Butanoyl-CoA. Butanal + CoA + NAD+ <=> Butanoyl-CoA + NADH + H+ (R01172, EC 1.2.1.10). Catalysed by acetaldehyde dehydrogenase / alcohol dehydrogenase: adhE.
Benzoyl phosphate <=> Benzoate. Benzoyl phosphate + H2O <=> Benzoate + Orthophosphate (R01421, EC 3.6.1.7). Catalysed by acylphosphatase: P9841_14815.
D-Glucuronate <=> D-Fructuronate (R01482, EC 5.3.1.12). Catalysed by glucuronate isomerase: uxaC.
L-Homoserine <=> O-Phospho-L-homoserine. ATP + L-Homoserine <=> ADP + O-Phospho-L-homoserine (R01771, EC 2.7.1.39). Catalysed by homoserine kinase: thrB (P9841_05350).
O-Phospho-L-homoserine <=> L-Threonine. O-Phospho-L-homoserine + H2O <=> L-Threonine + Orthophosphate (R01466, EC 4.2.3.1). Catalysed by threonine synthase: P9841_16995.
L-Homoserine <=> O-Succinyl-L-homoserine. Succinyl-CoA + L-Homoserine <=> CoA + O-Succinyl-L-homoserine (R01777, EC 2.3.1.46). Catalysed by homoserine O-acetyltransferase/O-succinyltransferase: P9841_08535.
LL-2,6-Diaminoheptanedioate <=> meso-2,6-Diaminoheptanedioate (R02735, EC 5.1.1.7). Catalysed by diaminopimelate epimerase: dapF (P9841_18500).
meso-2,6-Diaminoheptanedioate <=> L-Lysine. meso-2,6-Diaminoheptanedioate <=> L-Lysine + CO2 (R00451, EC 4.1.1.20). Catalysed by diaminopimelate decarboxylase: lysA (P9841_05365).
O-Phospho-L-serine <=> 3-Phosphonooxypyruvate. O-Phospho-L-serine + 2-Oxoglutarate <=> 3-Phosphonooxypyruvate + L-Glutamate (R04173, EC 2.6.1.52). Catalysed by phosphoserine aminotransferase: serC (P9841_07725).
2,3,4,5-Tetrahydrodipicolinate <=> (2S,4S)-4-Hydroxy-2,3,4,5-tetrahydrodipicolinate. 2,3,4,5-Tetrahydrodipicolinate + NAD+ + H2O <=> (2S,4S)-4-Hydroxy-2,3,4,5-tetrahydrodipicolinate + NADH + H+ (R04198, EC 1.17.1.8). Catalysed by 4-hydroxy-tetrahydrodipicolinate reductase: dapB (P9841_18290).
2,3,4,5-Tetrahydrodipicolinate <=> (2S,4S)-4-Hydroxy-2,3,4,5-tetrahydrodipicolinate. 2,3,4,5-Tetrahydrodipicolinate + NADP+ + H2O <=> (2S,4S)-4-Hydroxy-2,3,4,5-tetrahydrodipicolinate + NADPH + H+ (R04199, EC 1.17.1.8). Catalysed by 4-hydroxy-tetrahydrodipicolinate reductase: dapB.
3-Sulfocatechol <=> 2-Hydroxymuconate. 3-Sulfocatechol + Oxygen + H2O <=> 2-Hydroxymuconate + Sulfite (R07795, EC 1.13.11.2). Catalysed by catechol 2,3-dioxygenase: P9841_04455.
trans-3-Chloro-2-propene-1-ol <=> trans-3-Chloroallyl aldehyde. trans-3-Chloro-2-propene-1-ol + NAD+ <=> trans-3-Chloroallyl aldehyde + NADH + H+ (R05233, EC 1.1.1.1). Catalysed by acetaldehyde dehydrogenase / alcohol dehydrogenase: adhE; alcohol dehydrogenase, propanol-preferring: adhP.
cis-3-Chloro-2-propene-1-ol <=> cis-3-Chloroallyl aldehyde. cis-3-Chloro-2-propene-1-ol + NAD+ <=> cis-3-Chloroallyl aldehyde + NADH + H+ (R05234, EC 1.1.1.1). Catalysed by acetaldehyde dehydrogenase / alcohol dehydrogenase: adhE; alcohol dehydrogenase, propanol-preferring: adhP.
3-Vinylcatechol <=> 2-Hydroxy-6-oxoocta-2,4,7-trienoate. 3-Vinylcatechol + Oxygen <=> 2-Hydroxy-6-oxoocta-2,4,7-trienoate (R05404, EC 1.13.11.2). Catalysed by catechol 2,3-dioxygenase: P9841_04455.
4-Chlorocatechol <=> 5-Chloro-2-hydroxymuconic semialdehyde. 4-Chlorocatechol + Oxygen <=> 5-Chloro-2-hydroxymuconic semialdehyde (R05406, EC 1.13.11.2). Catalysed by catechol 2,3-dioxygenase: P9841_04455.
Lactoyl-CoA <=> (S)-Lactate. Lactoyl-CoA + Acetate <=> (S)-Lactate + Acetyl-CoA (R05508, EC 2.8.3.1). Catalysed by propionate CoA-transferase: P9841_09265.
Urea-1-carboxylate <=> CO2. Urea-1-carboxylate + H2O <=> 2 CO2 + 2 Ammonia (R00005, EC 3.5.1.54). Catalysed by allophanate hydrolase: atzF (P9841_16865).
1-Hydroxymethylnaphthalene <=> 1-Naphthaldehyde. 1-Hydroxymethylnaphthalene + NAD+ <=> 1-Naphthaldehyde + NADH + H+ (R06917, EC 1.1.1.1). Catalysed by acetaldehyde dehydrogenase / alcohol dehydrogenase: adhE; alcohol dehydrogenase, propanol-preferring: adhP.
(2-Naphthyl)methanol <=> 2-Naphthaldehyde. (2-Naphthyl)methanol + NAD+ <=> 2-Naphthaldehyde + NADH + H+ (R06927, EC 1.1.1.1). Catalysed by acetaldehyde dehydrogenase / alcohol dehydrogenase: adhE; alcohol dehydrogenase, propanol-preferring: adhP.

Modules complete in this genome:
Pentose phosphate pathway, oxidative phase, glucose-6P => ribulose-5P (M00006)
Pentose phosphate pathway, non-oxidative phase, fructose-6P => ribose-5P (M00007)
Phosphate acetyltransferase-acetate kinase pathway, acetyl-CoA => acetate (M00579)
